Alanine and Aspartate Metabolism in an organism or community that the file does not name
Subsystem of SRR9206344.asm1 (Gibbons-Lab/2021_microbiome_course_data), a genome-scale metabolic model of an organism or community that the file does not name. It holds 9 reactions and 10 genes.
The model file names no subsystems; reactions are grouped by the subsystem or pathway that their identifiers have in BiGG, VMH, KEGG or MetaCyc, so a group may be only a fragment of its pathway.

reaction | equation | compartment | EC | gene rule | PMID
Alanine racemase | L-Alanine <-> D-Alanine | cytosol | 5.1.1.1 | k141_42_168 or k141_58_40 | -
L-alanine transaminase | 2-Oxoglutarate + L-Alanine <-> L-Glutamate + Pyruvate | cytosol | 2.6.1.2 | k141_1_124 | -
Aspartate transaminase | 2-Oxoglutarate + L-Aspartate <-> L-Glutamate + Oxaloacetate | cytosol | 2.6.1.1 | k141_1_124 or k141_31_24 or k141_31_40 | -
L-asparaginase | L-Asparagine + H2O -> L-Aspartate + Ammonium | periplasm | 3.5.1.1, 3.5.1.38, 3.5.5.4 | k141_29_115 | -
L-asparaginase | L-Asparagine + H2O -> L-Aspartate + Ammonium | cytosol | 3.5.1.1, 3.5.1.38, 3.5.5.4 | k141_29_115 or k141_45_8 | -
Asparagine synthase (glutamine-hydrolysing) | L-Aspartate + ATP + L-Glutamine + H2O -> AMP + L-Asparagine + L-Glutamate + H+ + Diphosphate | cytosol | 6.3.5.4 | k141_21_36 or k141_45_8 | -
Asparagine synthetase | L-Aspartate + ATP + Ammonium -> AMP + L-Asparagine + H+ + Diphosphate | cytosol | 6.3.1.1, 6.3.5.4 | k141_21_36 | -
L-aspartate oxidase | L-Aspartate + H2O + O2 -> Hydrogen peroxide + Ammonium + Oxaloacetate | cytosol | 1.4.3.16, 1.4.3.2 | k141_48_295 | -
L-aspartase | L-Aspartate -> Fumarate + Ammonium | cytosol | 4.3.1.1 | k141_42_176 | -

Genes: k141_42_168, k141_58_40, k141_1_124, k141_29_115, k141_45_8, k141_21_36, k141_48_295, k141_42_176, k141_31_24, k141_31_40